One subsystem of blankName (saracardoso/Metabolic_Models), a genome-scale metabolic model of Homo sapiens: 106 reactions and 109 genes.

1. MAR03940, EC 1.14.16.1
   O2 + phenylalanine + tetrahydrobiopterin → dihydrobiopterin + H2O + tyrosine  (cytosol)
   Genes: PAH
   Evidence: PMID 3298976, 4074362 Closed in the default model.

2. MAR06728, EC 1.14.16.2
   O2 + tetrahydrobiopterin + tyrosine → dihydrobiopterin + H2O + L-dopa  (cytosol)
   Genes: TH Closed in the default model.

3. MAR06730, EC 2.1.1.6
   L-dopa + SAM → 3-O-methyldopa + H+ + SAH  (cytosol)
   Genes: COMT or LRRC51 or TOMT
   Evidence: PMID 12075857 Closed in the default model.

4. MAR06731, EC 4.1.1.28
   H+ + L-dopa → CO2 + dopamine  (cytosol)
   Genes: DDC Closed in the default model.

5. MAR06734
   H2O + salsolinol ⇌ acetaldehyde + dopamine  (cytosol)
   Evidence: PMID 8891913, 10556560, 8891913, 10556560, 8891913, 10556560

6. MAR06765
   3-methoxytyramine + acetaldehyde → H2O + N-methylsalsolinol  (cytosol)
   Evidence: PMID 8891913, 10556560, 8891913, 8891913, 10556560, 10556560 Closed in the default model.

7. MAR06741, EC 1.14.17.1
   ascorbate + dopamine + O2 → dehydroascorbic acid + H2O + noradrenaline  (cytosol)
   Genes: DBH

8. MAR06742
   4,6,7-trihydroxy-1,2,3,4-tetrahydroisoquinoline + H2O ⇌ formaldehyde + noradrenaline  (cytosol)
   Evidence: PMID 8891913

9. MAR06743, EC 2.1.1.28
   noradrenaline + SAM → adrenaline + H+ + SAH  (cytosol)
   Genes: PNMT

10. MAR06745, EC 1.4.3.4
   adrenaline + H2O + O2 → 3,4-dihydroxymandelaldehyde + H2O2 + methylamine  (cytosol)
   Genes: MAOB or MAOA Closed in the default model.

11. MAR06753, EC 1.2.1.5
   3,4-dihydroxymandelaldehyde + H2O + NAD+ → 3,4-dihydroxymandelate + 2 H+ + NADH  (cytosol)
   Genes: ALDH3B1 or ALDH3A1 or ALDH3B2 or ALDH1A3
   Evidence: PMID 10424772, 11958479, 3466164

12. MAR06755, EC 2.1.1.6
   3,4-dihydroxymandelate + SAM → H+ + SAH + vanillylmandelate  (cytosol)
   Genes: COMT or LRRC51 or TOMT Closed in the default model.

13. MAR06754, EC 1.2.1.5
   3,4-dihydroxymandelaldehyde + H2O + NADP+ → 3,4-dihydroxymandelate + 2 H+ + NADPH  (cytosol)
   Genes: ALDH3B1 or ALDH3A1 or ALDH3B2 or ALDH1A3
   Evidence: PMID 11790142, 12604221 Closed in the default model.

14. MAR06756, EC 1.1.1.1
   3,4-dihydroxymandelaldehyde + H+ + NADH ⇌ 3,4-dihydroxyphenylethyleneglycol + NAD+  (cytosol)
   Genes: ADHFE1 or ADH6 or ADH1A or ADH7 or ADH1B or ADH5 or ADH4 or ADH1C

15. MAR06746, EC 2.1.1.6
   adrenaline + SAM → H+ + L-metanephrine + SAH  (cytosol)
   Genes: COMT or LRRC51 or TOMT

16. MAR06747, EC 1.4.3.4
   H2O + L-metanephrine + O2 → 3-methoxy-4-hydroxyphenylglycolaldehyde + H2O2 + methylamine  (cytosol)
   Genes: MAOB or MAOA

17. MAR06748, EC 1.2.1.5
   3-methoxy-4-hydroxyphenylglycolaldehyde + H2O + NAD+ → 2 H+ + NADH + vanillylmandelate  (cytosol)
   Genes: ALDH3B1 or ALDH3A1 or ALDH3B2 or ALDH1A3
   Evidence: PMID 17379813, 18621017

18. MAR06749, EC 1.2.1.5
   3-methoxy-4-hydroxyphenylglycolaldehyde + H2O + NADP+ → 2 H+ + NADPH + vanillylmandelate  (cytosol)
   Genes: ALDH3B1 or ALDH3A1 or ALDH3B2 or ALDH1A3
   Evidence: PMID 17379813, 18621017 Closed in the default model.

19. MAR06750, EC 2.1.1.6
   noradrenaline + SAM → H+ + normetanephrine + SAH  (cytosol)
   Genes: COMT or LRRC51 or TOMT

20. MAR06751, EC 1.4.3.4
   H2O + normetanephrine + O2 → 3-methoxy-4-hydroxyphenylglycolaldehyde + H+ + H2O2 + NH3  (cytosol)
   Genes: MAOB or MAOA Closed in the default model.

21. MAR06752, EC 1.4.3.4
   H2O + noradrenaline + O2 → 3,4-dihydroxymandelaldehyde + H+ + H2O2 + NH3  (cytosol)
   Genes: MAOB or MAOA

22. MAR06758, EC 1.4.3.4, 1.4.3.6, 1.4.3.21, 1.4.3.22
   dopamine + H2O + O2 → 3,4-dihydroxyphenylacetaldehyde + H+ + H2O2 + NH3  (cytosol)
   Genes: AOC1 or MAOB or AOC3 or AOC2 or MAOA

23. MAR06760, EC 1.2.1.5
   3,4-dihydroxyphenylacetaldehyde + H2O + NAD+ → 3,4-dihydroxyphenylacetate + 2 H+ + NADH  (cytosol)
   Genes: ALDH3B1 or ALDH3A1 or ALDH3B2 or ALDH1A3 Closed in the default model.

24. MAR06762, EC 2.1.1.6
   3,4-dihydroxyphenylacetate + SAM → H+ + homovanillate + SAH  (cytosol)
   Genes: COMT or LRRC51 or TOMT

25. MAR06761, EC 1.2.1.5
   3,4-dihydroxyphenylacetaldehyde + H2O + NADP+ → 3,4-dihydroxyphenylacetate + 2 H+ + NADPH  (cytosol)
   Genes: ALDH3B1 or ALDH3A1 or ALDH3B2 or ALDH1A3

26. MAR06763, EC 2.1.1.6
   dopamine + SAM → 3-methoxytyramine + H+ + SAH  (cytosol)
   Genes: COMT or LRRC51 or TOMT

27. MAR06764, EC 1.4.3.4
   3-methoxytyramine + H2O + O2 → 3-methoxy-4-hydroxyphenylacetaldehyde + H+ + H2O2 + NH3  (cytosol)
   Genes: MAOB or MAOA Closed in the default model.

28. MAR06766, EC 1.2.1.5
   3-methoxy-4-hydroxyphenylacetaldehyde + H2O + NAD+ → 2 H+ + homovanillate + NADH  (cytosol)
   Genes: ALDH3B1 or ALDH3A1 or ALDH3B2 or ALDH1A3
   Evidence: PMID 17379813, 18621017 Closed in the default model.

29. MAR06767, EC 1.2.1.5
   3-methoxy-4-hydroxyphenylacetaldehyde + H2O + NADP+ → 2 H+ + homovanillate + NADPH  (cytosol)
   Genes: ALDH3B1 or ALDH3A1 or ALDH3B2 or ALDH1A3
   Evidence: PMID 1898068 Closed in the default model.

30. MAR06808, EC 1.11.1.7
   dopamine + H2O2 → dopamine-O-quinone + 2 H2O  (cytosol)
   Genes: PRDX6 or EPX or PXDN or PXDNL or LPO
   Evidence: PMID 9164836 Closed in the default model.

31. MAR06811, EC 2.5.1.18
   5-S-glutathionyl-dopamine ⇌ dopamine-O-quinone + GSH  (cytosol)
   Genes: MGST1 or GSTO2 or GSTP1 or MGST2 or GSTT2 or GSTZ1 or GSTT2B or GSTM1 or GSTM5 or GSTM3 or MGST3 or GSTO1 or HPGDS or GSTM4 or GSTA4 or GSTA3 or GSTA5 or GSTK1 or GSTM2 or GSTA1 or GSTA2
   Evidence: PMID 9164836, 10903891

32. MAR06813, EC 1.11.1.7, 1.11.1.8, 1.11.2.2
   dopamine-O-quinone + H2O2 → dopaminochrome + H+ + 2 H2O  (cytosol)
   Genes: MPO or TPO or PRDX6 or EPX or LPO

33. MAR06817, EC 1.6.5.5
   dopaminochrome + H+ + NADPH ⇌ leukoaminochrome + NADP+  (cytosol)
   Genes: CRYZ
   Evidence: PMID 9164836

34. MAR06883, EC 2.5.1.18
   5-S-glutathionyl-L-dopa ⇌ GSH + L-dopaquinone  (cytosol)
   Genes: MGST1 or GSTO2 or GSTP1 or MGST2 or GSTT2 or GSTZ1 or GSTT2B or GSTM1 or GSTM5 or GSTM3 or MGST3 or GSTO1 or HPGDS or GSTM4 or GSTA4 or GSTA3 or GSTA5 or GSTK1 or GSTM2 or GSTA1 or GSTA2
   Evidence: PMID 10903891, 10903891, 10903891, 10903891

35. MAR06876
   2-carboxy-2,3-dihydro-5,6-dihydroxyindole + L-dopaquinone → L-dopa + L-dopachrome  (cytosol)
   Evidence: PMID 11744399 Closed in the default model.

36. MAR06888, EC 5.3.3.12
   L-dopachrome → 5,6-dihydroxyindole-2-carboxylate  (cytosol)
   Genes: DCT Closed in the default model.

37. MAR06729, EC 1.14.18.1
   2 H+ + O2 + tyrosine → H2O + L-dopa  (cytosol)
   Genes: TYR Closed in the default model.

38. MAR06768, EC 2.6.1.1, 2.6.1.5, 2.6.1.57
   AKG + tyrosine → 4-hydroxyphenylpyruvate + glutamate  (cytosol)
   Genes: GOT1 or GOT2 or TAT
   Evidence: PMID 15865, 3207426, 4396841, 7719646, 7999802 Closed in the default model.

39. MAR06772, EC 1.13.11.27
   4-hydroxyphenylpyruvate + O2 → CO2 + homogentisate  (cytosol)
   Genes: HPD
   Evidence: PMID 2014797, 3037254, 4627454 Closed in the default model.

40. MAR06774, EC 1.13.11.5
   homogentisate + O2 → 4-maleylacetoacetate + H+  (cytosol)
   Genes: HGD
   Evidence: PMID 7705358, 9244427

41. MAR06776, EC 5.2.1.2
   4-maleylacetoacetate → fumarylacetoacetate  (cytosol)
   Genes: GSTZ1

42. MAR06778, EC 3.7.1.2
   fumarylacetoacetate + H2O → acetoacetate + fumarate + H+  (cytosol)
   Genes: FAH
   Evidence: PMID 8364576

43. MAR06782, EC 1.1.1.222, 1.1.1.237
   4-hydroxyphenylpyruvate + H+ + NADH → 4-hydroxyphenyllactate + NAD+  (cytosol)

44. MAR06783
   4-hydroxyphenyllactate → 4-coumarate + H2O  (cytosol)

45. MAR06784, EC 6.2.1.12
   4-coumarate + ATP + CoA → 4-coumaroyl-CoA + AMP + PPi  (cytosol)

46. MAR06785
   4-coumaroyl-CoA + CoA + H2O + NAD+ → 4-hydroxybenzoyl-CoA + acetyl-CoA + H+ + NADH  (cytosol)

47. MAR06786, EC 3.1.2.23
   4-hydroxybenzoyl-CoA + H2O → 4-hydroxybenzoate + CoA + H+  (cytosol)

48. MAR04222, EC 2.6.1.7
   4-hydroxy-2-quinolinecarboxylic acid + glutamate + H2O ⇌ AKG + kynurenine  (cytosol)
   Genes: AADAT or KYAT3 or KYAT1
   Evidence: PMID 10756023, 10756023

49. MAR04244, EC 2.6.1.7
   3-hydroxy-L-kynurenine + AKG → 4-(2-amino-3-hydroxyphenyl)-2,4-dioxobutanoate + glutamate  (cytosol)
   Genes: AADAT or KYAT3 or KYAT1
   Evidence: PMID 1017797 Closed in the default model.

50. MAR04245
   4-(2-amino-3-hydroxyphenyl)-2,4-dioxobutanoate → H2O + xanthurenate  (cytosol)
   Evidence: PMID 18124509, 6027578 Closed in the default model.

51. MAR04246, EC 2.6.1.7
   3-hydroxy-L-kynurenine + AKG ⇌ glutamate + H2O + xanthurenate  (cytosol)
   Genes: AADAT or KYAT3 or KYAT1
   Evidence: PMID 10559215, 8908429

52. MAR06725, EC 2.6.1.1, 2.6.1.5, 2.6.1.57
   AKG + phenylalanine → glutamate + phenylpyruvate  (cytosol)
   Genes: GOT1 or GOT2 or TAT Closed in the default model.

53. MAR06726, EC 1.13.11.27
   O2 + phenylpyruvate → 2-hydroxyphenylacetate + CO2  (cytosol)
   Genes: HPD

54. MAR04224, EC 3.7.1.3
   H2O + kynurenine → alanine + anthranilate + H+  (cytosol)
   Genes: KYNU
   Evidence: PMID 12850267, 2243296, 2732805, 377059, 501446, 6027578, 6466295

55. MAR06720
   2 H+ + kynurenine + UDP-glucuronate → 3-hydroxykynurenine-O-beta-D-glucoside + UDP  (cytosol)

56. MAR06721, EC 3.5.4.-
   3-hydroxykynurenine-O-beta-D-glucoside + NADH → 4-(2-amino-3-hydroxyphenyl)-4-oxobutanoic acid-O-glucoside + NAD+ + NH3  (cytosol)
   Evidence: PMID 10409626

57. MAR06770, EC 1.4.3.2
   H2O + O2 + tyrosine → 4-hydroxyphenylpyruvate + H+ + H2O2 + NH3  (cytosol)
   Genes: IL4I1
   Evidence: PMID 15865, 3207426, 4396841, 7719646, 7999802

58. MAR06787, EC 4.1.1.28
   H+ + tyrosine → CO2 + tyramine  (cytosol)
   Genes: DDC

59. MAR06789, EC 1.4.3.4, 1.4.3.21
   H2O + O2 + tyramine → 4-hydroxyphenylacetaldehyde + H+ + H2O2 + NH3  (cytosol)
   Genes: AOC1 or MAOB or AOC3 or AOC2 or MAOA

60. MAR06790, EC 1.2.1.5
   4-hydroxyphenylacetaldehyde + H2O + NAD+ → 4-hydroxyphenylacetate + 2 H+ + NADH  (cytosol)
   Genes: ALDH3B1 or ALDH3A1 or ALDH3B2 or ALDH1A3

61. MAR06791, EC 1.2.1.5
   4-hydroxyphenylacetaldehyde + H2O + NADP+ → 4-hydroxyphenylacetate + 2 H+ + NADPH  (cytosol)
   Genes: ALDH3B1 or ALDH3A1 or ALDH3B2 or ALDH1A3 Closed in the default model.

62. MAR06874, EC 1.14.18.1
   O2 + tyrosine → H2O + L-dopaquinone  (cytosol)
   Genes: TYR Closed in the default model.

63. MAR04214, EC 1.13.11.11, 1.13.11.52
   O2 + tryptophan → L-formylkynurenine  (cytosol)
   Genes: IDO1 or TDO2 or IDO2
   Evidence: PMID 10564724, 446865, 7514170

64. MAR04216, EC 3.5.1.49, 3.5.1.9
   H2O + L-formylkynurenine → formate + H+ + kynurenine  (cytosol)
   Genes: AFMID

65. MAR04218, EC 3.7.1.3
   H2O + L-formylkynurenine → alanine + formylanthranilate + H+  (cytosol)
   Genes: KYNU
   Evidence: PMID 11354681, 162555, 17334708, 1772066

66. MAR04219, EC 3.5.1.9
   formylanthranilate + H2O → anthranilate + formate + H+  (cytosol)
   Genes: AFMID
   Evidence: PMID 4140137, 4190298

67. MAR04220, EC 1.14.13.9
   3-hydroxy-L-kynurenine + H2O + NADP+ → H+ + kynurenine + NADPH + O2  (cytosol)
   Genes: KMO Closed in the default model.

68. MAR04225, EC 3.7.1.3
   3-hydroxy-L-kynurenine + H2O → 3-hydroxyanthranilate + alanine  (cytosol)
   Genes: KYNU

69. MAR04231, EC 4.1.1.45
   2-amino-3-carboxymuconate semialdehyde + H+ → 2-aminomuconate semialdehyde + CO2  (cytosol)
   Genes: ACMSD
   Evidence: PMID 12140278

70. MAR04232
   2-aminomuconate semialdehyde ⇌ H+ + H2O + picolinic acid  (cytosol)
   Evidence: PMID 9291104

71. MAR04233, EC 1.2.1.32
   2-aminomuconate semialdehyde + H2O + NAD+ → 2-aminomuconate + 2 H+ + NADH  (cytosol) Closed in the default model.

72. MAR04235, EC 1.5.1.-
   2-aminomuconate + H2O + NADPH → 2-oxoadipate + NADP+ + NH3  (cytosol) Closed in the default model.

73. MAR04242, EC 1.3.8.6
   glutaryl-CoA + H+ + ubiquinone → CO2 + crotonyl-CoA + ubiquinol  (mitochondria)
   Genes: GCDH
   Evidence: PMID 3081514

74. MAR04243, EC 1.3.8.6
   FAD + glutaryl-CoA + H+ → CO2 + crotonyl-CoA + FADH2  (mitochondria)
   Genes: GCDH

75. MAR06707, EC 4.1.1.28
   H+ + tryptophan → CO2 + tryptamine  (cytosol)
   Genes: DDC

76. MAR06713, EC 1.4.3.4, 1.4.3.22
   H2O + O2 + tryptamine → H+ + H2O2 + indole-3-acetaldehyde + NH3  (cytosol)
   Genes: AOC1 or MAOB or MAOA

77. MAR06714, EC 1.2.1.3
   H2O + indole-3-acetaldehyde + NAD+ → 2 H+ + indoleacetate + NADH  (cytosol)
   Genes: ALDH3A2 or ALDH2 or ALDH1B1 or ALDH9A1 or ALDH7A1

78. MAR06716, EC 1.13.11.52
   5-hydroxy-L-tryptophan + O2 → 5-hydroxy-N-formylkynurenine  (cytosol)
   Genes: IDO1 or IDO2

79. MAR06717, EC 3.5.1.9
   5-hydroxy-N-formylkynurenine + H2O → 5-hydroxykynurenine + formate + H+  (cytosol)
   Genes: AFMID

80. MAR06718, EC 4.1.1.28
   5-hydroxykynurenine + H+ → 5-hydroxykynurenamine + CO2  (cytosol)
   Genes: DDC

81. MAR06719, EC 1.4.3.4
   5-hydroxykynurenamine + O2 → 4,6-dihydroxyquinoline + H+ + H2O2 + NH3  (cytosol)
   Genes: MAOB or MAOA

82. MAR06736, EC 2.1.1.6
   salsolinol + SAM → H+ + N-methylsalsolinol + SAH  (cytosol)
   Genes: COMT or LRRC51 or TOMT
   Evidence: PMID 10556560, 8891913, 10556560, 8891913, 10556560, 8891913, 10556560, 8891913 Closed in the default model.

83. MAR06738
   H2O + salsolinol-1-carboxylate → dopamine + pyruvate  (cytosol)
   Evidence: PMID 10556560, 10556560, 8891914, 8891914, 8891914, 10556560 Closed in the default model.

84. MAR06740, EC 4.1.1.28
   salsolinol-1-carboxylate → 1,2-dehydrosalsolinol + CO2 + 2 H+  (cytosol)
   Genes: DDC
   Evidence: PMID 10556560, 8891913, 10556560, 8891913, 10556560, 8891913, 10556560, 8891913 Closed in the default model.

85. MAR06807
   6,7-dihydroxy-1,2,3,4-tetrahydroisoquinoline + H2O → dopamine + formaldehyde  (cytosol)
   Evidence: PMID 8891913 Closed in the default model.

86. MAR06849, EC 1.97.1.10
   3,5-diiodo-L-thyronine + NADPH ⇌ 3-monoiodo-L-thyronine + iodide + NADP+  (endoplasmic reticulum)
   Genes: DIO2 or DIO1

87. MAR06841, EC 1.97.1.10
   3,5-diiodo-L-thyronine + iodide + NADP+ ⇌ NADPH + triiodothyronine  (endoplasmic reticulum)
   Genes: DIO2 or DIO1

88. MAR06875
   2-carboxy-2,3-dihydro-5,6-dihydroxyindole + H+ → L-dopaquinone  (cytosol)
   Evidence: PMID 11744399 Closed in the default model.

89. MAR06877
   5-S-cysteinyldopa → cysteine + L-dopaquinone  (cytosol)
   Evidence: PMID 8931873, 8819121, 8819121, 8931873, 8819121, 8931873 Closed in the default model.

90. MAR07628, EC 1.11.1.7
   O2 + phenylalanine → 2-phenylacetamide + CO2 + H2O  (cytosol)
   Genes: PRDX6 or EPX or PXDN or PXDNL or LPO

91. MAR07756, EC 3.5.1.4
   2-phenylacetamide + H2O → H+ + NH3 + phenylacetate  (cytosol)
   Genes: FAAH2

92. MAR08794
   ATP + CoA + phenylacetate → AMP + phenylacetyl-CoA + PPi  (cytosol)

93. MAR08795
   glutamine + phenylacetyl-CoA → CoA + phenylacetylglutamine  (cytosol)

94. MAR08796, EC 2.3.1.13
   glycine + phenylacetyl-CoA → CoA + H+ + phenylacetylglycine  (cytosol)
   Genes: GLYAT Closed in the default model.

95. MAR08539, EC 1.14.16.1
   O2 + phenylalanine + tetrahydrobiopterin → 4alpha-hydroxytetrahydrobiopterin + tyrosine  (cytosol)
   Genes: PAH Closed in the default model.

96. MAR06826, EC 1.97.1.10, 1.97.1.11
   3,3-diiodo-L-thyronine + iodide + NADP+ → NADPH + triiodothyronine  (cytosol)
   Genes: DIO3 or DIO2 or DIO1 Closed in the default model.

97. MAR06854, EC 1.97.1.10
   iodide + NADP+ + triiodothyronine ⇌ NADPH + thyroxine  (cytosol)
   Genes: DIO2 or DIO1

98. MAR06829, EC 2.8.2.-
   3,3-diiodo-L-thyronine + PAPS → 3,3-diiodo-L-thyronine-4-O-sulfate + H+ + PAP  (cytosol)
   Genes: NDST1 or UST or CHST10 or CHST8 or SULT4A1 or CHST5 or HS6ST1 or NDST4 or CHST4 or CHST7 or HS2ST1 or CHST9 or GAL3ST2 or NDST3 or NDST2 or HS6ST2 or SULT1B1 or CHST2 or GAL3ST3 or CHST6 or HS6ST3 or GAL3ST4 or SULT1C4 or SULT1C2
   Evidence: PMID 10199779, 9463486, 8767510, 11397879, 12039030 Closed in the default model.

99. MAR06831, EC 3.1.6.2
   3,3-diiodo-L-thyronine-4-O-sulfate + H2O → 3,3-diiodo-L-thyronine + H+ + sulfate  (cytosol)
   Genes: STS
   Evidence: PMID 8767510, 2765556, 7263841, 11861502, 3988241 Closed in the default model.

100. MAR06834, EC 1.97.1.10
   3,3-diiodo-L-thyronine + iodide + NADP+ → NADPH + reverse triiodthyronine  (cytosol)
   Genes: DIO2 or DIO1 Closed in the default model.

101. MAR06838, EC 2.8.2.-
   PAPS + reverse triiodthyronine → 3,5,3-triiodothyronine-4-sulfate + H+ + PAP  (cytosol)
   Genes: SULT1B1 or SULT1C2
   Evidence: PMID 10199779, 9463486, 8767510, 11397879, 12039030 Closed in the default model.

102. MAR06839, EC 3.1.6.2
   3,5,3-triiodothyronine-4-sulfate + H2O → H+ + reverse triiodthyronine + sulfate  (cytosol)
   Genes: STS
   Evidence: PMID 3988241, 8767510, 2765556, 7263841, 11861502 Closed in the default model.

103. MAR06844, EC 2.8.2.-
   3,5-diiodo-L-thyronine + PAPS → 3,5-diiodo-L-thyronine-4-O-sulfate + H+ + PAP  (cytosol)
   Genes: SULT1B1 or SULT1C2
   Evidence: PMID 10199779, 9463486, 8767510, 11397879, 12039030 Closed in the default model.

104. MAR06845, EC 3.1.6.2
   3,5-diiodo-L-thyronine-4-O-sulfate + H2O → 3,5-diiodo-L-thyronine + H+ + sulfate  (cytosol)
   Genes: STS
   Evidence: PMID 3988241, 8767510, 2765556, 7263841, 11861502 Closed in the default model.

105. MAR06850, EC 2.8.2.-
   3-monoiodo-L-thyronine + PAPS → 3-monoiodo-L-thyronine-4-O-sulfate + H+ + PAP  (cytosol)
   Genes: SULT1B1 or SULT1C2
   Evidence: PMID 10199779, 9463486, 8767510, 11397879, 12039030 Closed in the default model.

106. MAR06851, EC 3.1.6.2
   3-monoiodo-L-thyronine-4-O-sulfate + H2O → 3-monoiodo-L-thyronine + H+ + sulfate  (cytosol)
   Genes: STS
   Evidence: PMID 3988241, 8767510, 2765556, 7263841, 11861502 Closed in the default model.

Subsystem: Phenylalanine, tyrosine and tryptophan biosynthesis